Path2Models BMID000000142510: Nicotinate and nicotinamide metabolism
Organism: Simiduia agarivorans (strain DSM 21679 / JCM 13881 / BCRC 17597 / SA1)
14 reactions and 13 genes.
The model assigns no subsystems; reactions are grouped by the KEGG pathway of their KEGG reaction, so a group may be only a fragment of its pathway. Arrows are two-way because the pipeline did not curate directions.

- H(+) + hydrogen peroxide + Iminoaspartate <-> dioxygen + L-aspartate(1-) in the intracellular. L-aspartate:oxygen oxidoreductase (EC 1.4.3.16), encoded by M5M_03375.
- H(+) + H(+) + Iminoaspartate + NADPH <-> L-aspartate(1-) + NADP(+) in the intracellular. L-aspartate:NADP+ oxidoreductase (deaminating) (EC 1.4.1.21), encoded by M5M_03375.
- H(+) + H(+) + NADH(2-) + Iminoaspartate <-> L-aspartate(1-) + NAD(+) in the intracellular. L-aspartate:NAD+ oxidoreductase (deaminating) (EC 1.4.1.21), encoded by M5M_03375.
- H2O + ATP + deamido-NAD(2-) + L-glutamine zwitterion <-> H(+) + diphosphate(3-) + AMP + NAD(+) + L-glutamate in the intracellular. Deamido-NAD+:L-glutamine amido-ligase (AMP-forming) (EC 6.3.1.5, 6.3.5.1), encoded by M5M_08610.
- H2O + NAD(+) <-> 2 H(+) + AMP + beta-nicotinamide D-ribonucleotide in the intracellular. NAD+ phosphohydrolase (EC 3.6.1.22, 3.6.1.9, 6.5.1.2), encoded by M5M_02110.
- H(+) + ATP + beta-nicotinamide D-ribonucleotide <-> diphosphate(3-) + NAD(+) in the intracellular. ATP:nicotinamide-nucleotide adenylyltransferase (EC 2.7.7.1, 2.7.7.18), encoded by M5M_09675.
- H(+) + NADP(+) + ADP <-> ATP + NAD(+) in the intracellular. ATP:NAD+ 2'-phosphotransferase (EC 2.7.1.23), encoded by M5M_00945 or M5M_01260 or M5M_08410 or M5M_11435 or M5M_11440 or M5M_11445.
- NADPH + NAD(+) <-> NADH(2-) + NADP(+) in the intracellular. NADPH:NAD+ oxidoreductase (EC 1.6.1.1, 1.6.1.2), encoded by M5M_01260 or M5M_08410 or M5M_11435 or M5M_11440 or M5M_11445 or M5M_00945.
- H(+) + diphosphate(3-) + AMP + NAD(+) <-> NH4(+) + ATP + deamido-NAD(2-) in the intracellular. deamido-NAD+:ammonia ligase (AMP-forming) (EC 6.3.1.5, 6.3.5.1), encoded by M5M_08610.
- H2O + deamido-NAD(2-) <-> 2 H(+) + AMP + nicotinate beta-D-ribonucleotide in the intracellular. Deamino-NAD+ nucleotidohydrolase (EC 3.6.1.22, 3.6.1.9), encoded by M5M_02110.
- 2 H(+) + 5-phosphoribosyl diphosphate + quinolinate(2-) <-> diphosphate(3-) + CO(2) + nicotinate beta-D-ribonucleotide in the intracellular. Nicotinate-nucleotide:pyrophosphate phosphoribosyltransferase (carboxylating) (EC 2.4.2.19), encoded by M5M_17925.
- nicotinate beta-D-ribonucleotide + H2O <-> beta-D-ribosylnicotinate + phosphate in the intracellular. Nicotinate D-ribonucleotide phosphohydrolase (EC 3.1.3.5), encoded by M5M_03250 or M5M_17085.
- H(+) + nicotinate beta-D-ribonucleotide + ATP <-> diphosphate(3-) + deamido-NAD(2-) in the intracellular. ATP:nicotinamide-nucleotide adenylyltransferase (EC 2.7.7.1, 2.7.7.18), encoded by M5M_09675.
- H2O + beta-nicotinamide D-ribonucleotide <-> beta-nicotinamide D-riboside + phosphate in the intracellular. Nicotinamide ribonucleotide phosphohydrolase (EC 3.1.3.5), encoded by M5M_03250 or M5M_17085.

Genes: M5M_02110, M5M_03375, M5M_17925, M5M_03250, M5M_17085, M5M_09675, M5M_08610, M5M_00945, M5M_01260, M5M_08410, M5M_11435, M5M_11440, M5M_11445